output_pathwaytools_HS (PaulineGHG/aucomana): CDP-diacylglycerol biosynthesis II
Organism: an organism or community that the file does not name
3 reactions and 4 genes.

1. glycerol-3-phosphate acyltransferase
   an acyl-[acyl-carrier protein] + sn-glycerol 3-phosphate => a 1-acyl-sn-glycerol 3-phosphate + a soluble [acyl-carrier protein]  (cytosol)
   Genes: EcHS_A4281

2. 1-acyl-sn-glycerol-3-phosphate acyltransferase
   an acyl-[acyl-carrier protein] + a 1-acyl-sn-glycerol 3-phosphate => a 1,2-diacyl-sn-glycerol 3-phosphate + a soluble [acyl-carrier protein]  (cytosol)
   Genes: EcHS_A3196

3. phosphatidate cytidylyltransferase
   H+ + CTP + a 1,2-diacyl-sn-glycerol 3-phosphate => a CDP-diacylglycerol + diphosphate  (cytosol)
   Genes: (EcHS_A0177) or (EcHS_A1492)